A KEGG organism pathway
Organism: Streptomyces sp. VN1 (Prokaryotes > Bacteria > Actinomycetota > Streptomyces)
Projected from a reference pathway through KEGG orthologs, so not all of it need apply to this organism.
Only part of this genome's gene assignments is listed here.

## Reactions
  Propenoyl-CoA <=> 3-Hydroxypropionyl-CoA. 3-Hydroxypropionyl-CoA <=> Propenoyl-CoA + H2O (R03045, EC 4.2.1.17). Catalysed by enoyl-CoA hydratase: EZV63_25455.
  3-Oxopropanoate => Acetyl-CoA. 3-Oxopropanoate + CoA + NAD+ <=> Acetyl-CoA + CO2 + NADH + H+ (R00705, EC 1.2.1.18, 1.2.1.27). Catalysed by malonate-semialdehyde dehydrogenase (acetylating) / methylmalonate-semialdehyde dehydrogenase: mmsA (EZV63_11835).
  3-Oxopropanoate => Acetyl-CoA. 3-Oxopropanoate + CoA + NADP+ <=> Acetyl-CoA + CO2 + NADPH + H+ (R00706, EC 1.2.1.18). Catalysed by malonate-semialdehyde dehydrogenase (acetylating) / methylmalonate-semialdehyde dehydrogenase: mmsA.
  (S)-Methylmalonyl-CoA <=> (R)-Methylmalonyl-CoA. (R)-Methylmalonyl-CoA <=> (S)-Methylmalonyl-CoA (R02765, EC 5.1.99.1). Catalysed by methylmalonyl-CoA/ethylmalonyl-CoA epimerase: mce (EZV63_25180).
  (Z)-But-2-ene-1,2,3-tricarboxylate <=> (2S,3R)-3-Hydroxybutane-1,2,3-tricarboxylate. (2S,3R)-3-Hydroxybutane-1,2,3-tricarboxylate <=> (Z)-But-2-ene-1,2,3-tricarboxylate + H2O (R04425, EC 4.2.1.99). Catalysed by aconitate hydratase A / 2-methylisocitrate dehydratase: acnA (EZV63_28285).
  Propanoyl-CoA <=> Propionyladenylate. Propionyladenylate + CoA <=> AMP + Propanoyl-CoA (R00926, EC 6.2.1.1). Catalysed by acetyl-CoA synthetase: EZV63_29335.
  Propionyladenylate <=> Propanoate. ATP + Propanoate <=> Diphosphate + Propionyladenylate (R01354, EC 6.2.1.1). Catalysed by acetyl-CoA synthetase: EZV63_29335.
  Thiamin diphosphate + 2-Oxobutanoate => 2-(alpha-Hydroxypropyl)thiamine diphosphate. 2-Oxobutanoate + Thiamin diphosphate <=> 2-(alpha-Hydroxypropyl)thiamine diphosphate + CO2 (R10996, EC 1.2.4.4). Catalysed by 2-oxoisovalerate dehydrogenase E1 component subunit alpha: pdhA (EZV63_13300), pdhA (EZV63_18000).
  2-(alpha-Hydroxypropyl)thiamine diphosphate + Enzyme N6-(lipoyl)lysine <=> Enzyme N6-(S-propyldihydrolipoyl)lysine + Thiamin diphosphate (R10997, EC 1.2.4.4). Catalysed by 2-oxoisovalerate dehydrogenase E1 component subunit alpha: pdhA.
  Enzyme N6-(dihydrolipoyl)lysine => Enzyme N6-(lipoyl)lysine. Enzyme N6-(dihydrolipoyl)lysine + NAD+ <=> Enzyme N6-(lipoyl)lysine + NADH + H+ (R07618, EC 1.8.1.4). Catalysed by dihydrolipoyl dehydrogenase: lpdA (EZV63_09050).
  beta-Alanine <=> 3-Oxopropanoate. beta-Alanine + 2-Oxoglutarate <=> 3-Oxopropanoate + L-Glutamate (R00908, EC 2.6.1.19). Catalysed by 4-aminobutyrate aminotransferase / (S)-3-amino-2-methylpropionate transaminase / 5-aminovalerate transaminase: gabT (EZV63_26505).
  (S)-Methylmalonate semialdehyde => Propanoyl-CoA. (S)-Methylmalonate semialdehyde + CoA + NAD+ <=> Propanoyl-CoA + CO2 + NADH + H+ (R00935, EC 1.2.1.27). Catalysed by malonate-semialdehyde dehydrogenase (acetylating) / methylmalonate-semialdehyde dehydrogenase: mmsA.
  Succinate <=> Succinyl-CoA. ATP + Succinate + CoA <=> ADP + Orthophosphate + Succinyl-CoA (R00405, EC 6.2.1.5). Catalysed by succinyl-CoA synthetase alpha subunit: sucD (EZV63_22385).

Name of this pathway: Propanoate metabolism - Streptomyces sp. VN1
KEGG pathway strv00640
Class: Metabolism > Carbohydrate metabolism
